Oxidative Phosphorylation in an organism or community that the file does not name
Subsystem of SRR9205809.asm1 (Gibbons-Lab/2021_microbiome_course_data), a genome-scale metabolic model of an organism or community that the file does not name. It holds 23 reactions and 26 genes.
The model file names no subsystems; reactions are grouped by the subsystem or pathway that their identifiers have in BiGG, VMH, KEGG or MetaCyc, so a group may be only a fragment of its pathway.

- ATP [cytosol] + Calcium [extracellular space] + H2O [cytosol] => ADP [cytosol] + Calcium [cytosol] + H+ [cytosol] + Phosphate [cytosol]. Calcium transport via ABC system (EC 3.6.3.8), encoded by k141_49_12.
- 2 H+ [cytosol] + 0.5 O2 [cytosol] + Ubiquinol-8 [cytosol] => H2O [cytosol] + 2 H+ [extracellular space] + Ubiquinone-8 [cytosol]. Cytochrome oxidase bd (ubiquinol-8: 2 protons), encoded by k141_27_70 or k141_49_81.
- 2 H+ [cytosol] + 0.5 O2 [cytosol] + Ubiquinol-8 [cytosol] => H2O [cytosol] + 2 H+ [periplasm] + Ubiquinone-8 [cytosol]. Cytochrome oxidase bd (ubiquinol-8: 2 protons) (periplasm), encoded by k141_49_81 or (k141_49_80 and k141_49_81).
- Glycerol 3-phosphate + Ubiquinone-8 => Dihydroxyacetone phosphate + Ubiquinol-8 in the cytosol. Glycerol-3-phosphate dehydrogenase (ubiquinone-8), encoded by k141_66_119.
- Hydrogen [cytosol] + 2 H+ [cytosol] + Ubiquinone-8 [cytosol] => 2 H+ [periplasm] + Ubiquinol-8 [cytosol]. Hydrogenase (ubiquinone-8: 2 protons) (periplasm), encoded by k141_48_157.
- L-Lactate + Ubiquinone-8 => Pyruvate + Ubiquinol-8 in the cytosol. L-Lactate dehydrogenase (ubiquinone) (EC 1.1.2.3), encoded by k141_13_37 and k141_13_38.
- 4 H+ [cytosol] + NADH [cytosol] + Ubiquinone-8 [cytosol] => 3 H+ [periplasm] + NAD+ [cytosol] + Ubiquinol-8 [cytosol]. NADH dehydrogenase (ubiquinone-8 & 3 protons) (periplasm) (EC 1.6.5.3), encoded by (k141_48_149 and k141_48_151 and k141_48_152 and k141_48_155 and k141_48_157 and k141_48_158) or (k141_48_151 and k141_48_152 and k141_48_153 and k141_48_155 and k141_48_156 and k141_48_157 and k141_48_158) or (k141_48_149 and k141_48_151 and k141_48_152 and k141_48_153 and k141_48_155 and k141_48_156 and k141_48_157 and k141_48_158).
- H+ + NADH + Ubiquinone-8 => NAD+ + Ubiquinol-8 in the cytosol. NADH dehydrogenase (ubiquinone-8 ), encoded by k141_48_149 or (k141_48_150 and k141_48_151 and k141_48_152 and k141_48_153 and k141_48_155 and k141_48_156 and k141_48_157).
- NAD+ + NADPH => NADH + NADP+ in the cytosol. NAD transhydrogenase (EC 1.6.1.1, 1.6.1.2, 1.6.1.3), encoded by k141_36_24.
- 2 O2 + Ubiquinol-8 => 2 H+ + 2 Superoxide anion + Ubiquinone-8 in the cytosol. Quinol monooxygenase (Ubiquinol-8), no gene assigned.
- FADH2 + Ubiquinone-8 => FAD + Ubiquinol-8 in the cytosol. Succinate dehyrdogenase, encoded by k141_27_155.
- Ubiquinone-8 + Succinate => Fumarate + Ubiquinol-8 in the cytosol. Succinate dehydrogenase (irreversible), encoded by k141_48_239 or (k141_48_239 and k141_49_120).
- 2 H+ [periplasm] + NADH [cytosol] + NADP+ [cytosol] => 2 H+ [cytosol] + NAD+ [cytosol] + NADPH [cytosol]. NAD(P) transhydrogenase (periplasm) (EC 1.6.1.1), encoded by k141_36_24.
- H+ + NADPH + Oxidized thioredoxin => NADP+ + Reduced thioredoxin in the cytosol. Thioredoxin reductase (NADPH) (EC 1.6.4.5, 1.8.1.9), encoded by k141_27_197 or k141_30_190 or k141_48_278 or k141_48_495 or (k141_30_190 and k141_48_278).
- 2 H+ [cytosol] + Menaquinol 8 [cytosol] + 0.5 O2 [cytosol] => H2O [cytosol] + 2 H+ [periplasm] + Menaquinone 8 [cytosol]. Cytochrome oxidase bd (menaquinol-8: 2 protons) (periplasm), encoded by (k141_49_80 and k141_49_81) or (k141_49_80 and k141_49_81 and k141_66_35).
- Glycerol 3-phosphate + Menaquinone 8 => Dihydroxyacetone phosphate + Menaquinol 8 in the cytosol. Glycerol-3-phosphate dehydrogenase (menaquinone-8), encoded by k141_66_119.
- L-Lactate + Menaquinone 8 => Menaquinol 8 + Pyruvate in the cytosol. L-Lactate dehydrogenase (menaquinone) (EC 1.1.2.3), encoded by k141_13_37 and k141_13_38.
- H+ + Menaquinone 8 + NADH => Menaquinol 8 + NAD+ in the cytosol. NADH dehydrogenase (menaquinone-8 & 0 protons), encoded by (k141_48_151 and k141_48_155 and k141_48_156 and k141_48_157 and k141_48_158) or (k141_48_150 and k141_48_151 and k141_48_152 and k141_48_153 and k141_48_155 and k141_48_156 and k141_48_157).
- 4 H+ [cytosol] + Menaquinone 8 [cytosol] + NADH [cytosol] => 3 H+ [periplasm] + Menaquinol 8 [cytosol] + NAD+ [cytosol]. NADH dehydrogenase (menaquinone-8 & 3 protons) (periplasm) (EC 1.6.5.3), encoded by (k141_48_151 and k141_48_152 and k141_48_153 and k141_48_155 and k141_48_156 and k141_48_157 and k141_48_158) or (k141_48_149 and k141_48_151 and k141_48_152 and k141_48_153 and k141_48_155 and k141_48_156 and k141_48_157 and k141_48_158).
- H+ + Menaquinone 8 + NADPH => Menaquinol 8 + NADP+ in the cytosol. NADPH Quinone Reductase (Menaquinone-8), encoded by k141_48_141.
- 2-Demethylmenaquinone 8 [cytosol] + 4 H+ [cytosol] + NADH [cytosol] => 2-Demethylmenaquinol 8 [cytosol] + 3 H+ [periplasm] + NAD+ [cytosol]. NADH dehydrogenase (demethylmenaquinone-8 & 3 protons) (periplasm) (EC 1.6.5.3), encoded by (k141_48_151 and k141_48_152 and k141_48_153 and k141_48_155 and k141_48_156 and k141_48_157 and k141_48_158) or (k141_48_149 and k141_48_151 and k141_48_152 and k141_48_153 and k141_48_155 and k141_48_156 and k141_48_157 and k141_48_158).
- 2-Demethylmenaquinol 8 [cytosol] + Tetrathionate [periplasm] => 2-Demethylmenaquinone 8 [cytosol] + 2 H+ [periplasm] + 2 Thiosulfate [periplasm]. Tetrathionate Dehydrogenase Demethylmenaquinol 8 periplasm, no gene assigned.
- 2-Demethylmenaquinone 8 + H+ + NADH => 2-Demethylmenaquinol 8 + NAD+ in the cytosol. NADH dehydrogenase (demethylmenaquinone-8 & 0 protons), encoded by (k141_48_151 and k141_48_155 and k141_48_156 and k141_48_157 and k141_48_158) or (k141_48_150 and k141_48_151 and k141_48_152 and k141_48_153 and k141_48_155 and k141_48_156 and k141_48_157).

Genes: k141_49_12, k141_27_70, k141_49_81, k141_49_80, k141_66_35, k141_66_119, k141_48_157, k141_13_37, k141_13_38, k141_48_151, k141_48_155, k141_48_156, k141_48_158, k141_48_150, k141_48_152, k141_48_153, k141_48_149, k141_48_141, k141_36_24, k141_27_155, k141_48_239, k141_49_120, k141_27_197, k141_30_190, k141_48_278, k141_48_495